47671.4 (emmamglass/ProbioticsAndWomensHealth): Chloroalkane and chloroalkene degradation
Organism: Lautropia mirabilis
6 reactions and 6 genes.
The model file names no subsystems; reactions are grouped by the subsystem or pathway that their identifiers have in BiGG, VMH, KEGG or MetaCyc, so a group may be only a fragment of its pathway.
Gene identifiers with a prefix, such as mae:Maeo_0506, appear to be sequence matches in KEGG and can belong to other species.

reaction | equation | compartment | EC | gene rule | PMID
Reduced Ferredoxin:Acetylene Oxidoreductase (Atp-Hydrolysing) | Ethyne + H2O + ATP + H+ + Reducedferredoxin <=> Ethylene + ADP + Phosphate + Oxidizedferredoxin | cytosol | 1.18.6.1 | mae:Maeo_0506 | -
cis-1,3-Dichloropropene chlorohydrolase | cis-1,3-Dichloropropene + H2O <=> H+ + Cl- + cis-3-Chloro-2-propene-1-ol | cytosol | 3.8.1.5 | dia:Dtpsy_1592 | -
1,2-Dichloroethane halidohydrolase | Dutch liquid + H2O <=> 2-Chloroethanol + H+ + Cl- | cytosol | 3.8.1.5 | dia:Dtpsy_1592 | -
trans-1,3-Dichloropropene chlorohydrolase | trans-1,3-Dichloropropene + H2O <=> trans-3-Chloro-2-propene-1-ol + H+ + Cl- | cytosol | 3.8.1.5 | dia:Dtpsy_1592 | -
2-Chloroethanol:Cytochrome C Oxidoreductase | 2-Chloroethanol + Pyrroloquinoline-quinone => 2-Chloroethanal + PQQH2 | cytosol | 1.1.2.8 | rhz:RHPLAN_58260 | -
cis-3-Chloro-2-propene-1-ol:NAD+ oxidoreductase | cis-3-Chloro-2-propene-1-ol + NAD <=> cis-3-Chloroallyl aldehyde + NADH + H+ | cytosol | 1.1.1.1 | reh:H16_B1699 or myv:G155_19095 or lmir:NCTC12852_01024 | -